A KEGG organism pathway
Organism: Pseudochrobactrum sp. XF203 (Prokaryotes > Bacteria > Alphaproteobacteria > Pseudochrobactrum) (part 2 of 2)
The steps and any description are KEGG's general ones. This genome's genes are matched to them by orthology.

Further reactions
- (S)-Malate <=> Glyoxylate. (S)-Malate + CoA <=> Acetyl-CoA + H2O + Glyoxylate (R00472, EC 2.3.3.9). Catalysed by malate synthase: LDL70_12960.
- Pyruvate <=> Phosphoenolpyruvate. ATP + Pyruvate <=> ADP + Phosphoenolpyruvate (R00200, EC 2.7.1.40). Catalysed by pyruvate kinase: pyk (LDL70_13470), pyk (LDL70_17880).
- Phosphonoacetaldehyde <=> Phosphonoacetate. Phosphonoacetaldehyde + NAD+ + H2O <=> Phosphonoacetate + NADH + H+ (R04251, EC 1.2.1.-). Catalysed by phosphonoacetaldehyde dehydrogenase: phnY (LDL70_11150).
- Phosphonoacetate <=> Acetate. Phosphonoacetate + H2O <=> Acetate + Orthophosphate (R00318, EC 3.11.1.2). Catalysed by phosphonoacetate hydrolase: phnA (LDL70_11155).
- Pyruvate <=> Acetyl-CoA. Pyruvate + CoA + NAD+ <=> Acetyl-CoA + CO2 + NADH + H+ (R00209, EC 1.2.1.104). Catalysed by pyruvate dehydrogenase E1 component subunit alpha: pdhA (LDL70_06070); pyruvate dehydrogenase E1 component subunit beta: LDL70_06075; dihydrolipoyl dehydrogenase: lpdA (LDL70_01550), lpdA (LDL70_06090), lpdA (LDL70_14950); pyruvate dehydrogenase E2 component (dihydrolipoyllysine-residue acetyltransferase): LDL70_06080.
- Pyruvate + Succinate semialdehyde <=> 2,4-Dihydroxyhept-2-enedioate. Succinate semialdehyde + Pyruvate <=> 2,4-Dihydroxyhept-2-enedioate (R01647, EC 4.1.2.52). Catalysed by 4-hydroxy-2-oxoheptanedioate aldolase: LDL70_08920.
- Succinate semialdehyde <=> Succinate. Succinate semialdehyde + NAD+ + H2O <=> Succinate + NADH + H+ (R00713, EC 1.2.1.16). Catalysed by succinate-semialdehyde dehydrogenase / glutarate-semialdehyde dehydrogenase: LDL70_08270, LDL70_08865.
- Succinate semialdehyde <=> Succinate. Succinate semialdehyde + NADP+ + H2O <=> Succinate + NADPH + H+ (R00714, EC 1.2.1.16, 1.2.1.79). Catalysed by succinate-semialdehyde dehydrogenase / glutarate-semialdehyde dehydrogenase: LDL70_08270, LDL70_08865.
- (S)-3-Hydroxybutanoyl-CoA <=> Acetoacetyl-CoA. (S)-3-Hydroxybutanoyl-CoA + NADP+ <=> Acetoacetyl-CoA + NADPH + H+ (R01976, EC 1.1.1.157). Catalysed by 3-hydroxybutyryl-CoA dehydrogenase: LDL70_14405.
- L-Glutamate <=> L-Glutamine. 2 L-Glutamate + NADP+ <=> L-Glutamine + 2-Oxoglutarate + NADPH + H+ (R00114, EC 1.4.1.13). Catalysed by glutamate synthase (NADPH) large chain: gltB; glutamate synthase (NADPH) small chain: LDL70_11470.
- L-Glutamate <=> 2-Oxoglutarate. L-Glutamate + NAD+ + H2O <=> 2-Oxoglutarate + Ammonia + NADH + H+ (R00243, EC 1.4.1.2). Catalysed by glutamate dehydrogenase: LDL70_13730.
- 2-Oxoglutarate <=> Succinyl-CoA. 2-Oxoglutarate + CoA + NAD+ <=> Succinyl-CoA + CO2 + NADH + H+ (R08549, EC 1.2.1.105). Catalysed by 2-oxoglutarate dehydrogenase E1 component: LDL70_14930; dihydrolipoyl dehydrogenase: lpdA; 2-oxoglutarate dehydrogenase E2 component (dihydrolipoamide succinyltransferase): odhB (LDL70_14935).
- 4-Aminobutanoate <=> Succinate semialdehyde. 4-Aminobutanoate + Pyruvate <=> Succinate semialdehyde + L-Alanine (R10178, EC 2.6.1.96). Catalysed by 4-aminobutyrate---pyruvate transaminase: LDL70_15900.
- L-Glutamate <=> L-Glutamyl-tRNA(Glu). tRNA(Glu) + L-Glutamate + ATP <=> L-Glutamyl-tRNA(Glu) + Diphosphate + AMP (R05578, EC 6.1.1.17). Catalysed by glutamyl-tRNA synthetase: gltX (LDL70_05645), gltX (LDL70_05785).
- 5-Aminolevulinate <=> Porphobilinogen. 2 5-Aminolevulinate <=> Porphobilinogen + 2 H2O (R00036, EC 4.2.1.24). Catalysed by porphobilinogen synthase: hemB (LDL70_05055).
- Porphobilinogen <=> Hydroxymethylbilane. 4 Porphobilinogen + H2O <=> Hydroxymethylbilane + 4 Ammonia (R00084, EC 2.5.1.61). Catalysed by hydroxymethylbilane synthase: hemC (LDL70_14675).
- Hydroxymethylbilane <=> Uroporphyrinogen III. Hydroxymethylbilane <=> Uroporphyrinogen III + H2O (R03165, EC 4.2.1.75). Catalysed by uroporphyrinogen-III synthase: LDL70_14670.
- Uroporphyrinogen III <=> Precorrin 2. 2 S-Adenosyl-L-methionine + Uroporphyrinogen III <=> 2 S-Adenosyl-L-homocysteine + Precorrin 2 (R03194, EC 2.1.1.107). Catalysed by uroporphyrin-III C-methyltransferase / precorrin-2 dehydrogenase / sirohydrochlorin ferrochelatase: cysG (LDL70_00810).
- Precorrin 2 <=> Sirohydrochlorin. Precorrin 2 + NAD+ <=> Sirohydrochlorin + NADH + H+ (R03947, EC 1.3.1.76). Catalysed by uroporphyrin-III C-methyltransferase / precorrin-2 dehydrogenase / sirohydrochlorin ferrochelatase: cysG.
- Isocitrate <=> Glyoxylate. Isocitrate <=> Succinate + Glyoxylate (R00479, EC 4.1.3.1). Catalysed by isocitrate/methylisocitrate lyase: aceA.
- 3-Phospho-D-glycerate <=> 3-Phosphonooxypyruvate. 3-Phospho-D-glycerate + NAD+ <=> 3-Phosphonooxypyruvate + NADH + H+ (R01513, EC 1.1.1.95). Catalysed by D-3-phosphoglycerate dehydrogenase / 2-oxoglutarate reductase: serA (LDL70_13095).
- D-Fructose 6-phosphate <=> D-Erythrose 4-phosphate. D-Fructose 6-phosphate + Orthophosphate <=> Acetyl phosphate + D-Erythrose 4-phosphate + H2O (R00761, EC 4.1.2.22). Catalysed by xylulose-5-phosphate/fructose-6-phosphate phosphoketolase: LDL70_10840.
- D-Ribose 5-phosphate <=> 5-Phospho-alpha-D-ribose 1-diphosphate. ATP + D-Ribose 5-phosphate <=> AMP + 5-Phospho-alpha-D-ribose 1-diphosphate (R01049, EC 2.7.6.1). Catalysed by ribose-phosphate pyrophosphokinase: LDL70_10540.
- D-Lysine <=> 6-Amino-2-oxohexanoate. D-Lysine + 2-Oxo acid <=> 6-Amino-2-oxohexanoate + D-Amino acid (R02851, EC 2.6.1.21). Catalysed by D-alanine transaminase: LDL70_07970.
- L-Serine <=> O-Acetyl-L-serine. L-Serine + Acetyl-CoA <=> O-Acetyl-L-serine + CoA (R00586, EC 2.3.1.30). Catalysed by serine O-acetyltransferase: cysE (LDL70_09360).
- Hydrogen sulfide + O-Acetyl-L-serine <=> Acetate + L-Cysteine. O-Acetyl-L-serine + Hydrogen sulfide <=> L-Cysteine + Acetate (R00897, EC 2.5.1.47). Catalysed by cysteine synthase: LDL70_06800, cysK (LDL70_14395).
- L-Serine <=> 5,10-Methylenetetrahydromethanopterin. L-Serine + 5,6,7,8-Tetrahydromethanopterin <=> 5,10-Methylenetetrahydromethanopterin + Glycine + H2O (R09099, EC 2.1.2.1). Catalysed by glycine hydroxymethyltransferase: LDL70_05080.
- 2-Phospho-D-glycerate <=> 3-Phospho-D-glycerate (R01518, EC 5.4.2.11). Catalysed by 2,3-bisphosphoglycerate-dependent phosphoglycerate mutase: LDL70_12085.
- alpha-D-Glucose 6-phosphate <=> beta-D-Fructose 6-phosphate (R02740, EC 5.3.1.9). Catalysed by glucose-6-phosphate isomerase: pgi.
- 3-Fumarylpyruvate <=> Fumarate + Pyruvate. 3-Fumarylpyruvate + H2O <=> Fumarate + Pyruvate (R01085, EC 3.7.1.20). Catalysed by fumarylpyruvate hydrolase: LDL70_00285.
- Formate <=> CO2. Formate + NAD+ <=> H+ + CO2 + NADH (R00519, EC 1.17.1.9). Catalysed by formate dehydrogenase major subunit: fdhF (LDL70_11750); formate dehydrogenase iron-sulfur subunit: LDL70_11755; formate dehydrogenase subunit delta: LDL70_11745; formate dehydrogenase subunit gamma: LDL70_11760.
- 4-Hydroxybenzoate <=> 4-Hydroxybenzoyl-CoA. 4-Hydroxybenzoyl-CoA + H2O <=> 4-Hydroxybenzoate + CoA (R01301, EC 3.1.2.23). Catalysed by 4-hydroxybenzoyl-CoA thioesterase: LDL70_15765.
- Formaldehyde <=> Formate. Formaldehyde + NAD+ + H2O <=> Formate + NADH + H+ (R00604, EC 1.2.1.46). Catalysed by glutathione-independent formaldehyde dehydrogenase: fdhA (LDL70_03355).
- S-(Hydroxymethyl)glutathione <=> S-Formylglutathione. S-(Hydroxymethyl)glutathione + NAD+ <=> S-Formylglutathione + NADH + H+ (R06983, EC 1.1.1.284). Catalysed by S-(hydroxymethyl)glutathione dehydrogenase / alcohol dehydrogenase: LDL70_00575.
- S-Formylglutathione <=> Formate. S-Formylglutathione + H2O <=> Formate + Glutathione (R00527, EC 3.1.2.12). Catalysed by S-formylglutathione hydrolase: fghA (LDL70_00560).
- D-Gluconic acid <=> 6-Phospho-D-gluconate. ATP + D-Gluconic acid <=> ADP + 6-Phospho-D-gluconate (R01737, EC 2.7.1.12). Catalysed by gluconokinase: LDL70_15880.
- 2-Dehydro-3-deoxy-D-gluconate <=> (4S)-4,6-Dihydroxy-2,5-dioxohexanoate. 2-Dehydro-3-deoxy-D-gluconate + NAD+ <=> (4S)-4,6-Dihydroxy-2,5-dioxohexanoate + NADH + H+ (R01542, EC 1.1.1.127). Catalysed by 2-dehydro-3-deoxy-D-gluconate 5-dehydrogenase: LDL70_11875.
- L-Aspartate 4-semialdehyde <=> (2S,4S)-4-Hydroxy-2,3,4,5-tetrahydrodipicolinate. L-Aspartate 4-semialdehyde + Pyruvate <=> (2S,4S)-4-Hydroxy-2,3,4,5-tetrahydrodipicolinate + H2O (R10147, EC 4.3.3.7). Catalysed by 4-hydroxy-tetrahydrodipicolinate synthase: dapA (LDL70_04355), LDL70_09690.
- 3-Hydroxypimeloyl-CoA <=> 3-Oxopimeloyl-CoA. 3-Hydroxypimeloyl-CoA + NAD+ <=> 3-Oxopimeloyl-CoA + NADH + H+ (R05305, EC 1.1.1.35). Catalysed by 3-hydroxyacyl-CoA dehydrogenase / enoyl-CoA hydratase / 3-hydroxybutyryl-CoA epimerase: LDL70_02640; 3-hydroxyacyl-CoA dehydrogenase: LDL70_15775.
- Xanthine <=> Urate. Xanthine + NAD+ + H2O <=> Urate + NADH + H+ (R02103, EC 1.17.1.4). Catalysed by xanthine dehydrogenase small subunit: xdhA (LDL70_03815); xanthine dehydrogenase large subunit: xdhB (LDL70_03820).
- 5-Hydroxyisourate <=> 5-Hydroxy-2-oxo-4-ureido-2,5-dihydro-1H-imidazole-5-carboxylate. 5-Hydroxyisourate + H2O <=> 5-Hydroxy-2-oxo-4-ureido-2,5-dihydro-1H-imidazole-5-carboxylate (R06601, EC 3.5.2.17). Catalysed by 5-hydroxyisourate hydrolase: uraH (LDL70_03830).
- (S)-Allantoin <=> Allantoate. (S)-Allantoin + H2O <=> Allantoate (R02425, EC 3.5.2.5). Catalysed by allantoinase: LDL70_05745; allantoinase: puuE (LDL70_03805).
- Urea <=> HCO3- + Ammonia. Urea + 2 H2O <=> HCO3- + 2 Ammonia (R13420, EC 3.5.1.5). Catalysed by urease subunit alpha: ureC (LDL70_03425); urease subunit gamma/beta: ureB (LDL70_03420).
- Ammonia <=> L-Glutamine. ATP + L-Glutamate + Ammonia <=> ADP + Orthophosphate + L-Glutamine (R00253, EC 6.3.1.2). Catalysed by glutamine synthetase: LDL70_02985, LDL70_08155, glnA (LDL70_09005).
- (S)-Ureidoglycine <=> (S)-Ureidoglycolate. (S)-Ureidoglycine + H2O <=> (S)-Ureidoglycolate + Ammonia (R05554, EC 3.5.3.26). Catalysed by (S)-ureidoglycine aminohydrolase: LDL70_01395.
- (S)-Allantoin <=> (R)(-)-Allantoin (R03925, EC 5.1.99.3). Catalysed by allantoin racemase: LDL70_01710.
- Urate <=> 5-Hydroxyisourate. Urate + NADH + H+ + Oxygen <=> 5-Hydroxyisourate + NAD+ + H2O (R09514, EC 1.14.13.113). Catalysed by FAD-dependent urate hydroxylase: LDL70_01995.
- 3'-Phosphoadenylyl sulfate <=> Adenylyl sulfate. 3'-Phosphoadenylyl sulfate + H2O <=> Adenylyl sulfate + Orthophosphate (R00508, EC 3.1.3.7). Catalysed by 3'(2'), 5'-bisphosphate nucleotidase: cysQ (LDL70_00875).
- O-Succinyl-L-homoserine + Hydrogen sulfide <=> L-Homocysteine + Succinate (R01288, EC 2.5.1.-). Catalysed by O-succinylhomoserine sulfhydrylase: LDL70_02750.
- Anthranilate <=> Anthraniloyl-CoA. ATP + Anthranilate + CoA <=> AMP + Diphosphate + Anthraniloyl-CoA (R00982, EC 6.2.1.32). Catalysed by 2-aminobenzoate-CoA ligase: LDL70_15740.
- Anthraniloyl-CoA <=> 2-Amino-5-oxocyclohex-1-enecarbonyl-CoA. Anthraniloyl-CoA + Oxygen + 2 NADH + 2 H+ <=> 2-Amino-5-oxocyclohex-1-enecarbonyl-CoA + H2O + 2 NAD+ (R03998, EC 1.14.13.40). Catalysed by anthraniloyl-CoA monooxygenase: LDL70_15745.
- Anthraniloyl-CoA <=> 2-Amino-5-oxocyclohex-1-enecarbonyl-CoA. Anthraniloyl-CoA + Oxygen + 2 NADPH + 2 H+ <=> 2-Amino-5-oxocyclohex-1-enecarbonyl-CoA + H2O + 2 NADP+ (R03999, EC 1.14.13.40). Catalysed by anthraniloyl-CoA monooxygenase: LDL70_15745.
- Thiosulfate <=> Sulfite. Thiosulfate + Cyanide ion <=> Sulfite + Thiocyanate (R01931, EC 2.8.1.1). Catalysed by thiosulfate/3-mercaptopyruvate sulfurtransferase: sseA (LDL70_12610).
- D-Glucose 1-phosphate <=> UDP-glucose. UTP + D-Glucose 1-phosphate <=> Diphosphate + UDP-glucose (R00289, EC 2.7.7.9). Catalysed by UTP--glucose-1-phosphate uridylyltransferase: galU (LDL70_11455).
- UDP-glucose <=> UDP-glucuronate. UDP-glucose + H2O + 2 NAD+ <=> UDP-glucuronate + 2 NADH + 2 H+ (R00286, EC 1.1.1.22). Catalysed by UDPglucose 6-dehydrogenase: LDL70_01950.
- O-Phospho-L-serine <=> L-Serine. O-Phospho-L-serine + H2O <=> L-Serine + Orthophosphate (R00582, EC 3.1.3.3). Catalysed by phosphoserine phosphatase: serB (LDL70_09890).
- Ethanol <=> Acetaldehyde. Ethanol + NAD+ <=> Acetaldehyde + NADH + H+ (R00754, EC 1.1.1.1). Catalysed by alcohol dehydrogenase: LDL70_08145; S-(hydroxymethyl)glutathione dehydrogenase / alcohol dehydrogenase: LDL70_00575; alcohol dehydrogenase, propanol-preferring: LDL70_00920.
- D-Fructose 1-phosphate <=> Glycerone phosphate. D-Fructose 1-phosphate <=> Glycerone phosphate + D-Glyceraldehyde (R02568, EC 4.1.2.13). Catalysed by fructose-bisphosphate aldolase, class I: LDL70_13320.
- beta-D-Glucose <=> beta-D-Glucose 6-phosphate. ATP + beta-D-Glucose <=> ADP + beta-D-Glucose 6-phosphate (R01600, EC 2.7.1.2). Catalysed by glucokinase: LDL70_12070.
- alpha-D-Glucose <=> alpha-D-Glucose 6-phosphate. ATP + alpha-D-Glucose <=> ADP + alpha-D-Glucose 6-phosphate (R01786, EC 2.7.1.2). Catalysed by glucokinase: LDL70_12070.
- D-Glucose 1-phosphate <=> alpha-D-Glucose 6-phosphate (R00959, EC 5.4.2.2). Catalysed by phosphoglucomutase: LDL70_00255; phosphomannomutase / phosphoglucomutase: LDL70_00890.
- D-Glucuronate <=> D-Fructuronate (R01482, EC 5.3.1.12). Catalysed by glucuronate isomerase: uxaC.
- Pyridoxamine <=> Pyridoxal. Pyridoxamine + H2O + Oxygen <=> Pyridoxal + Ammonia + Hydrogen peroxide (R01710, EC 1.4.3.5). Catalysed by pyridoxamine 5'-phosphate oxidase: pdxH (LDL70_03530).
- Pyridoxine <=> Pyridoxal. Pyridoxine + Oxygen <=> Pyridoxal + Hydrogen peroxide (R01711, EC 1.4.3.5). Catalysed by pyridoxamine 5'-phosphate oxidase: pdxH.
- Pyridoxamine <=> Pyridoxal. Pyridoxamine + Pyruvate <=> Pyridoxal + L-Alanine (R01712, EC 2.6.1.30). Catalysed by pyridoxamine---pyruvate transaminase: LDL70_01205.
- L-Homoserine <=> O-Phospho-L-homoserine. ATP + L-Homoserine <=> ADP + O-Phospho-L-homoserine (R01771, EC 2.7.1.39). Catalysed by homoserine kinase type II: LDL70_03675.
- O-Phospho-L-homoserine <=> L-Threonine. O-Phospho-L-homoserine + H2O <=> L-Threonine + Orthophosphate (R01466, EC 4.2.3.1). Catalysed by threonine synthase: thrC (LDL70_03710).
- L-Threonine <=> Glycine. L-Threonine <=> Glycine + Acetaldehyde (R00751, EC 4.1.2.48). Catalysed by threonine aldolase: LDL70_11480.
- L-Homoserine <=> L-Aspartate 4-semialdehyde. L-Homoserine + NAD+ <=> L-Aspartate 4-semialdehyde + NADH + H+ (R01773, EC 1.1.1.3). Catalysed by homoserine dehydrogenase: LDL70_09405.
- L-Homoserine <=> L-Aspartate 4-semialdehyde. L-Homoserine + NADP+ <=> L-Aspartate 4-semialdehyde + NADPH + H+ (R01775, EC 1.1.1.3). Catalysed by homoserine dehydrogenase: LDL70_09405.
- L-Homoserine <=> O-Succinyl-L-homoserine. Succinyl-CoA + L-Homoserine <=> CoA + O-Succinyl-L-homoserine (R01777, EC 2.3.1.46). Catalysed by homoserine O-acetyltransferase/O-succinyltransferase: LDL70_14630.
- D-Mannonate <=> D-Fructuronate. D-Mannonate + NAD+ <=> D-Fructuronate + NADH + H+ (R02454, EC 1.1.1.57). Catalysed by fructuronate reductase: LDL70_02305.
- N-Succinyl-LL-2,6-diaminoheptanedioate <=> LL-2,6-Diaminoheptanedioate. N-Succinyl-LL-2,6-diaminoheptanedioate + H2O <=> Succinate + LL-2,6-Diaminoheptanedioate (R02734, EC 3.5.1.18). Catalysed by succinyl-diaminopimelate desuccinylase: dapE (LDL70_11995).
- LL-2,6-Diaminoheptanedioate <=> meso-2,6-Diaminoheptanedioate (R02735, EC 5.1.1.7). Catalysed by diaminopimelate epimerase: dapF (LDL70_12485), dapF (LDL70_14900).
- meso-2,6-Diaminoheptanedioate <=> L-Lysine. meso-2,6-Diaminoheptanedioate <=> L-Lysine + CO2 (R00451, EC 4.1.1.20). Catalysed by diaminopimelate decarboxylase: lysA (LDL70_12490).
- 3-Hydroxy-3-(4-methylpent-3-en-1-yl)glutaryl-CoA <=> 7-Methyl-3-oxo-6-octenoyl-CoA. 3-Hydroxy-3-(4-methylpent-3-en-1-yl)glutaryl-CoA <=> 7-Methyl-3-oxo-6-octenoyl-CoA + Acetate (R08090, EC 4.1.3.4). Catalysed by hydroxymethylglutaryl-CoA lyase: LDL70_07250.
- (2E)-5-Methylhexa-2,4-dienoyl-CoA <=> 3-Hydroxy-5-methylhex-4-enoyl-CoA. (2E)-5-Methylhexa-2,4-dienoyl-CoA + H2O <=> 3-Hydroxy-5-methylhex-4-enoyl-CoA (R08093, EC 4.2.1.17). Catalysed by enoyl-CoA hydratase: LDL70_01485, LDL70_15730; 3-hydroxyacyl-CoA dehydrogenase / enoyl-CoA hydratase / 3-hydroxybutyryl-CoA epimerase: LDL70_02640.
- 3-Hydroxy-5-methylhex-4-enoyl-CoA <=> 5-Methyl-3-oxo-4-hexenoyl-CoA. 3-Hydroxy-5-methylhex-4-enoyl-CoA + NAD+ <=> 5-Methyl-3-oxo-4-hexenoyl-CoA + NADH + H+ (R08094, EC 1.1.1.35). Catalysed by 3-hydroxyacyl-CoA dehydrogenase / enoyl-CoA hydratase / 3-hydroxybutyryl-CoA epimerase: LDL70_02640.
- 2-Aminoethylphosphonate <=> Phosphonoacetaldehyde. 2-Aminoethylphosphonate + Pyruvate <=> Phosphonoacetaldehyde + L-Alanine (R04152, EC 2.6.1.37). Catalysed by 2-aminoethylphosphonate-pyruvate transaminase: LDL70_11160.
- O-Phospho-L-serine <=> 3-Phosphonooxypyruvate. O-Phospho-L-serine + 2-Oxoglutarate <=> 3-Phosphonooxypyruvate + L-Glutamate (R04173, EC 2.6.1.52). Catalysed by phosphoserine aminotransferase: LDL70_13100.
- 2,3,4,5-Tetrahydrodipicolinate <=> (2S,4S)-4-Hydroxy-2,3,4,5-tetrahydrodipicolinate. 2,3,4,5-Tetrahydrodipicolinate + NAD+ + H2O <=> (2S,4S)-4-Hydroxy-2,3,4,5-tetrahydrodipicolinate + NADH + H+ (R04198, EC 1.17.1.8). Catalysed by 4-hydroxy-tetrahydrodipicolinate reductase: dapB (LDL70_12080).
- 2,3,4,5-Tetrahydrodipicolinate <=> (2S,4S)-4-Hydroxy-2,3,4,5-tetrahydrodipicolinate. 2,3,4,5-Tetrahydrodipicolinate + NADP+ + H2O <=> (2S,4S)-4-Hydroxy-2,3,4,5-tetrahydrodipicolinate + NADPH + H+ (R04199, EC 1.17.1.8). Catalysed by 4-hydroxy-tetrahydrodipicolinate reductase: dapB.
- 2,3,4,5-Tetrahydrodipicolinate <=> N-Succinyl-2-L-amino-6-oxoheptanedioate. Succinyl-CoA + 2,3,4,5-Tetrahydrodipicolinate + H2O <=> CoA + N-Succinyl-2-L-amino-6-oxoheptanedioate (R04365, EC 2.3.1.117). Catalysed by 2,3,4,5-tetrahydropyridine-2,6-dicarboxylate N-succinyltransferase: dapD (LDL70_11975).
- N-Succinyl-LL-2,6-diaminoheptanedioate <=> N-Succinyl-2-L-amino-6-oxoheptanedioate. N-Succinyl-LL-2,6-diaminoheptanedioate + 2-Oxoglutarate <=> N-Succinyl-2-L-amino-6-oxoheptanedioate + L-Glutamate (R04475, EC 2.6.1.17). Catalysed by acetylornithine/N-succinyldiaminopimelate aminotransferase: LDL70_02725; N-succinyldiaminopimelate aminotransferase: LDL70_12500.
- Chloroacetaldehyde <=> Chloroacetic acid. Chloroacetaldehyde + NAD+ + H2O <=> Chloroacetic acid + NADH + H+ (R05286, EC 1.2.1.3). Catalysed by aldehyde dehydrogenase (NAD+): LDL70_01495, LDL70_17205, LDL70_17330.
- trans-3-Chloro-2-propene-1-ol <=> trans-3-Chloroallyl aldehyde. trans-3-Chloro-2-propene-1-ol + NAD+ <=> trans-3-Chloroallyl aldehyde + NADH + H+ (R05233, EC 1.1.1.1). Catalysed by alcohol dehydrogenase: LDL70_08145; S-(hydroxymethyl)glutathione dehydrogenase / alcohol dehydrogenase: LDL70_00575; alcohol dehydrogenase, propanol-preferring: LDL70_00920.
- trans-3-Chloroallyl aldehyde <=> trans-3-Chloroacrylic acid. trans-3-Chloroallyl aldehyde + H2O <=> trans-3-Chloroacrylic acid + 2 H+ (R05237, EC 1.2.1.3). Catalysed by aldehyde dehydrogenase (NAD+): LDL70_01495, LDL70_17205, LDL70_17330.
- cis-3-Chloro-2-propene-1-ol <=> cis-3-Chloroallyl aldehyde. cis-3-Chloro-2-propene-1-ol + NAD+ <=> cis-3-Chloroallyl aldehyde + NADH + H+ (R05234, EC 1.1.1.1). Catalysed by alcohol dehydrogenase: LDL70_08145; S-(hydroxymethyl)glutathione dehydrogenase / alcohol dehydrogenase: LDL70_00575; alcohol dehydrogenase, propanol-preferring: LDL70_00920.
- cis-3-Chloroallyl aldehyde <=> cis-3-Chloroacrylic acid. cis-3-Chloroallyl aldehyde + H2O <=> cis-3-Chloroacrylic acid + 2 H+ (R05238, EC 1.2.1.3). Catalysed by aldehyde dehydrogenase (NAD+): LDL70_01495, LDL70_17205, LDL70_17330.
- Lactoyl-CoA <=> (S)-Lactate. Lactoyl-CoA + Acetate <=> (S)-Lactate + Acetyl-CoA (R05508, EC 2.8.3.1). Catalysed by propionate CoA-transferase: LDL70_08385.
- D-Mannonate <=> 2-Dehydro-3-deoxy-D-gluconate. D-Mannonate <=> 2-Dehydro-3-deoxy-D-gluconate + H2O (R05606, EC 4.2.1.8). Catalysed by mannonate dehydratase: uxuA (LDL70_02320).
- 1-Hydroxymethylnaphthalene <=> 1-Naphthaldehyde. 1-Hydroxymethylnaphthalene + NAD+ <=> 1-Naphthaldehyde + NADH + H+ (R06917, EC 1.1.1.1). Catalysed by alcohol dehydrogenase: LDL70_08145; S-(hydroxymethyl)glutathione dehydrogenase / alcohol dehydrogenase: LDL70_00575; alcohol dehydrogenase, propanol-preferring: LDL70_00920.
- (2-Naphthyl)methanol <=> 2-Naphthaldehyde. (2-Naphthyl)methanol + NAD+ <=> 2-Naphthaldehyde + NADH + H+ (R06927, EC 1.1.1.1). Catalysed by alcohol dehydrogenase: LDL70_08145; S-(hydroxymethyl)glutathione dehydrogenase / alcohol dehydrogenase: LDL70_00575; alcohol dehydrogenase, propanol-preferring: LDL70_00920.
- Trinitrotoluene <=> 4-Hydroxylamino-2,6-dinitrotoluene. Trinitrotoluene + 2 NADPH + 2 H+ <=> 4-Hydroxylamino-2,6-dinitrotoluene + 2 NADP+ + H2O (R08014, EC 1.-.-.-). Catalysed by N-ethylmaleimide reductase: LDL70_05935.
- Trinitrotoluene <=> 4-Hydroxylamino-2,6-dinitrotoluene. Trinitrotoluene + 2 NADH + 2 H+ <=> 4-Hydroxylamino-2,6-dinitrotoluene + 2 NAD+ + H2O (R08017, EC 1.-.-.-). Catalysed by N-ethylmaleimide reductase: LDL70_05935.
- Trinitrotoluene <=> 2-Hydroxylamino-4,6-dinitrotoluene. Trinitrotoluene + 2 NADH + 2 H+ <=> 2-Hydroxylamino-4,6-dinitrotoluene + 2 NAD+ + H2O (R08042, EC 1.-.-.-). Catalysed by N-ethylmaleimide reductase: LDL70_05935.
- Ethanol <=> Acetaldehyde. Ethanol + Ubiquinone <=> Acetaldehyde + Ubiquinol (R09479, EC 1.1.5.5). Catalysed by alcohol dehydrogenase (quinone), cytochrome c subunit: LDL70_12605.
- Methanesulfonic acid <=> Sulfite. Methanesulfonic acid + Reduced FMN + Oxygen <=> FMN + Sulfite + H2O + Formaldehyde (R10206, EC 1.14.14.34, 1.14.14.5). Catalysed by FMN reductase: msuE (LDL70_01830), LDL70_12355; alkanesulfonate monooxygenase: LDL70_01810.

Other genes on the map
- LDL70_00835: 2Fe-2S iron-sulfur cluster binding domain-containing protein [K04755]
- LDL70_08260: (2Fe-2S)-binding protein [K04755]

Name of this pathway: Microbial metabolism in diverse environments - Pseudochrobactrum sp. XF203
KEGG pathway psxf01120

Modules complete in this genome
- Pentose phosphate pathway (Pentose phosphate cycle) (M00004)
- Pentose phosphate pathway, oxidative phase, glucose-6P => ribulose-5P (M00006)
- Pentose phosphate pathway, non-oxidative phase, fructose-6P => ribose-5P (M00007)
- Entner-Doudoroff pathway, glucose-6P => glyceraldehyde-3P + pyruvate (M00008)
- CAM (Crassulacean acid metabolism), light (M00169)
- Methylcitrate cycle (M00982)
